coumarin biosynthesis (via 2-coumarate) in an organism or community that the file does not name
Subsystem of 378_genome (pavan-kumar-s/community_modelling), a genome-scale metabolic model of an organism or community that the file does not name. It holds 15 reactions and 3 genes.

1. cellobiose glucohydrolase, EC 3.2.1.21
   H2O + CELB → 2 beta-D-Glucose  (cytosol)
   Genes: NODE_1_1714677_1712410 or NODE_2_818824_821082 or NODE_2_821145_823337

2. cellobiose glucohydrolase, EC 3.2.1.21
   H2O + CELB → 2 D-Glucose  (cytosol)
   Genes: NODE_1_1714677_1712410 or NODE_2_818824_821082 or NODE_2_821145_823337

3. beta-glucosidase (methyl-alpha-D-glucoside), EC 3.2.1.21
   H2O + alpha-Methyl-D-glucoside ⇌ D-Glucose + Methanol  (cytosol)
   Genes: NODE_1_1714677_1712410 or NODE_2_818824_821082 or NODE_2_821145_823337

4. beta-glucosidase, EC 3.2.1.21
   H2O + beta-Methylglucoside ⇌ D-Glucose + Methanol  (cytosol)
   Genes: NODE_1_1714677_1712410 or NODE_2_818824_821082 or NODE_2_821145_823337

5. beta-D-Glucosyl-2-coumarinate glucohydrolase, EC 3.2.1.21
   H2O + beta-D-Glucosyl-2-coumarinate → D-Glucose + 2-Coumarinate  (cytosol)
   Genes: NODE_1_1714677_1712410 or NODE_2_818824_821082 or NODE_2_821145_823337

6. D-Glucoside glucohydrolase, EC 3.2.1.21
   H2O + D-Glucoside → D-Glucose + ROH  (cytosol)
   Genes: NODE_1_1714677_1712410 or NODE_2_818824_821082 or NODE_2_821145_823337

7. Cyanoglycoside glucohydrolase, EC 3.2.1.21
   H2O + Cyanoglycoside → D-Glucose + Cyanohydrin  (cytosol)
   Genes: NODE_1_1714677_1712410 or NODE_2_818824_821082 or NODE_2_821145_823337

8. cellobiose glucohydrolase, EC 3.2.1.21
   H2O + beta-Cellobiose → 2 beta-D-Glucose  (cytosol)
   Genes: NODE_1_1714677_1712410 or NODE_2_818824_821082 or NODE_2_821145_823337

9. cellobiose glucohydrolase, EC 3.2.1.21
   H2O + alpha-Cellobiose → 2 ALPHA-D-GLUCOSE  (cytosol)
   Genes: NODE_1_1714677_1712410 or NODE_2_818824_821082 or NODE_2_821145_823337

10. Cyanoglycoside glucohydrolase, EC 3.2.1.21
   H2O + Cyanoglycoside → beta-D-Glucose + Cyanohydrin  (cytosol)
   Genes: NODE_1_1714677_1712410 or NODE_2_818824_821082 or NODE_2_821145_823337

11. Cyanoglycoside glucohydrolase, EC 3.2.1.21
   H2O + Cyanoglycoside → Cyanohydrin + ALPHA-D-GLUCOSE  (cytosol)
   Genes: NODE_1_1714677_1712410 or NODE_2_818824_821082 or NODE_2_821145_823337

12. beta-D-Glucosyl-2-coumarinate glucohydrolase, EC 3.2.1.21
   H2O + beta-D-Glucosyl-2-coumarinate → beta-D-Glucose + 2-Coumarinate  (cytosol)
   Genes: NODE_1_1714677_1712410 or NODE_2_818824_821082 or NODE_2_821145_823337

13. beta-D-Glucosyl-2-coumarinate glucohydrolase, EC 3.2.1.21
   H2O + beta-D-Glucosyl-2-coumarinate → 2-Coumarinate + ALPHA-D-GLUCOSE  (cytosol)
   Genes: NODE_1_1714677_1712410 or NODE_2_818824_821082 or NODE_2_821145_823337

14. 1,4-beta-D-Glucan glucohydrolase, EC 3.2.1.21
   H2O + Cellulose → beta-D-Glucose  (cytosol)
   Genes: NODE_1_1714677_1712410 or NODE_2_818824_821082 or NODE_2_821145_823337

15. Extracellular cellulose degradation, EC 3.2.1.21
   499 H2O + Cellulose-e0 → 500 D-Glucose  (extracellular space)
   Genes: NODE_1_1714677_1712410 or NODE_2_818824_821082 or NODE_2_821145_823337